Pentose and glucuronate interconversions in Bacillus thuringiensis subsp. konkukian (strain 97-27)
Subsystem of Path2Models BMID000000141862, a genome-scale metabolic model of Bacillus thuringiensis subsp. konkukian (strain 97-27). It holds 4 reactions and 11 genes.
The model assigns no subsystems; reactions are grouped by the KEGG pathway of their KEGG reaction, so a group may be only a fragment of its pathway. Arrows are two-way because the pipeline did not curate directions.

- D-xylulose 5-phosphate(2-) <=> D-ribulose 5-phosphate(2-) in the intracellular. D-Ribulose-5-phosphate 3-epimerase (EC 5.1.3.1), encoded by BT9727_3601 or MetaCyc_GJID_3675_MONOMER.
- H(+) + diphosphate(3-) + UDP-D-glucose(2-) <=> H(+) + UTP (3-) + alpha-D-glucose 1-phosphate(2-) in the intracellular. UTP:alpha-D-glucose-1-phosphate uridylyltransferase (EC 2.7.7.9), encoded by BT9727_4630 or BT9727_4956 or MetaCyc_GJID_4722_MONOMER or MetaCyc_GJID_5047_MONOMER.
- H2O + UDP-D-glucose(2-) + 2 NAD(+) <=> 3 H(+) + 2 NADH(2-) + UDP-alpha-D-glucuronate(3-) in the intracellular. UDP-glucose:NAD+ 6-oxidoreductase (EC 1.1.1.22), encoded by BT9727_4879 or MetaCyc_GJID_481_MONOMER or MetaCyc_GJID_4970_MONOMER.
- H2O + NADP(+) + 2,5-dioxopentanoate <=> 2 H(+) + 2-oxoglutarate + NADPH in the intracellular. 2,5-dioxopentanoate:NADP+ 5-oxidoreductase (EC 1.2.1.-, 1.2.1.26, 1.2.1.3), encoded by BT9727_2591 or BT9727_3313.